Snodgrassella_alvi_wkB2GF (mSoraya/microbial_interactions): Nucleotide Salvage Pathway
Organism: Snodgrassella alvi wkB2
75 reactions and 34 genes.
The model file names no subsystems; reactions are grouped by the subsystem or pathway that their identifiers have in BiGG, VMH, KEGG or MetaCyc, so a group may be only a fragment of its pathway.

1. Adenylate kinase, EC 2.7.4.3
   AMP + ATP <=> 2 ADP  (cytosol)
   Genes: adk

2. ADPribose diphosphatase, EC 3.6.1.13
   ADPribose + H2O => AMP + 2 H+ + Alpha-D-Ribose 5-phosphate  (cytosol)
   Genes: SALWKB2_RS03855

3. Adenine phosphoribosyltransferase, EC 2.4.2.8
   Adenine + 5-Phospho-alpha-D-ribose 1-diphosphate => AMP + Diphosphate  (cytosol)
   Genes: SALWKB2_RS07625 or SALWKB2_RS08985

4. Ap4A synthetase, EC 2.7.7
   2 ATP + H+ => P1,P4-Bis(5'-adenosyl) tetraphosphate + Diphosphate  (cytosol)
   Genes: lysS

5. Ap4A hydrolase, EC 3.6.1.41
   P1,P4-Bis(5'-adenosyl) tetraphosphate + H2O => 2 ADP + 2 H+  (cytosol)
   Genes: SALWKB2_RS04270

6. ATP amine hydrolysis (spontaneous), EC 3.5.4.18
   ATP + H+ + H2O => ITP + Ammonium  (cytosol)
   Genes: none (spontaneous)

7. Adentylate kinase (ITP)
   AMP + ITP <=> ADP + IDP  (cytosol)

8. Nucleoside-triphosphatase (ITP), EC 3.6.1.5
   H2O + ITP => H+ + IDP + Phosphate  (cytosol)
   Genes: rsgA

9. Nucleoside triphosphate pyrophosphorylase (itp), EC 3.6.1.8
   H2O + ITP => H+ + IMP + Diphosphate  (cytosol)
   Genes: rdgB

10. 5'-nucleotidase (IMP), EC 3.1.3.5
   H2O + IMP => Inosine + Phosphate  (cytosol)
   Genes: surE

11. Inosine hydrolase, EC 3.2.2.8
   H2O + Inosine => Hypoxanthine + D-Ribose  (cytosol)

12. Hypoxanthine phosphoribosyltransferase (Hypoxanthine), EC 2.4.2.8
   Hypoxanthine + 5-Phospho-alpha-D-ribose 1-diphosphate => IMP + Diphosphate  (cytosol)
   Genes: SALWKB2_RS08985 or SALWKB2_RS10530

13. Purine-nucleoside phosphorylase (Deoxyinosine), EC 2.4.2.4
   Deoxyinosine + Phosphate <=> 2-Deoxy-D-ribose 1-phosphate + Hypoxanthine  (cytosol)

14. Purine-nucleoside phosphorylase (Deoxyguanosine), EC 2.4.2.4
   Deoxyguanosine + Phosphate <=> 2-Deoxy-D-ribose 1-phosphate + Guanine  (cytosol)

15. Guanine phosphoribosyltransferase, EC 2.4.2.8
   Guanine + 5-Phospho-alpha-D-ribose 1-diphosphate => GMP + Diphosphate  (cytosol)
   Genes: SALWKB2_RS07625 or SALWKB2_RS08985 or SALWKB2_RS10530

16. Guanylate kinase (GMP:ATP), EC 2.7.4.8
   ATP + GMP <=> ADP + GDP  (cytosol)
   Genes: gmk

17. 5'-nucleotidase (GMP), EC 3.1.3.5
   GMP + H2O => Guanosine + Phosphate  (cytosol)
   Genes: surE

18. Guanosine kinase, EC 2.7.1.73
   ATP + Guanosine => ADP + GMP + H+  (cytosol)

19. Cytosine deaminase, EC 3.5.4.1
   Cytosine + H+ + H2O => Ammonium + Uracil  (cytosol)
   Genes: tadA

20. Uracil phosphoribosyltransferase, EC 2.4.2.9
   5-Phospho-alpha-D-ribose 1-diphosphate + Uracil => Diphosphate + UMP  (cytosol)
   Genes: upp

21. 5'-nucleotidase (UMP), EC 3.1.3.5
   H2O + UMP => Phosphate + Uridine  (cytosol)
   Genes: surE

22. UMP kinase, EC 2.7.4.4
   ATP + UMP <=> ADP + UDP  (cytosol)
   Genes: pyrH or cmk

23. Cytidylate kinase (CMP), EC 2.7.4.25
   ATP + CMP <=> ADP + CDP  (cytosol)
   Genes: cmk

24. Nucleoside-diphosphate kinase (ATP:CDP), EC 2.7.4.6
   ATP + CDP <=> ADP + CTP  (cytosol)
   Genes: ndk

25. Nucleoside-triphosphatase (CTP), EC 3.6.1.5
   CTP + H2O => CDP + H+ + Phosphate  (cytosol)
   Genes: rsgA

26. Ribonucleoside-diphosphate reductase (CDP), EC 1.17.4.1
   CDP + Reduced thioredoxin => DCDP + H2O + Oxidized thioredoxin  (cytosol)
   Genes: trxA or (nrdB and nrdA) or (nrdB and nrdA and trxA)

27. Cytidylate kinase (dCMP), EC 2.7.4.25
   ATP + DCMP <=> ADP + DCDP  (cytosol)
   Genes: cmk

28. Nucleoside-diphosphate kinase (ATP:dCDP), EC 2.7.4.6
   ATP + DCDP <=> ADP + DCTP  (cytosol)
   Genes: ndk

29. DCTP deaminase, EC 3.5.4.13
   DCTP + H+ + H2O => DUTP + Ammonium  (cytosol)
   Genes: dcd

30. DUTP diphosphatase, EC 3.6.1.23
   DUTP + H2O => DUMP + H+ + Diphosphate  (cytosol)
   Genes: dut

31. 5'-nucleotidase (dUMP), EC 3.1.3.89
   DUMP + H2O => Deoxyuridine + Phosphate  (cytosol)
   Genes: surE

32. Deoxyuridine kinase (ATP:Deoxyuridine), EC 2.7.1.21
   ATP + Deoxyuridine => ADP + DUMP + H+  (cytosol)

33. Thymidylate synthase, EC 2.1.1.45
   DUMP + 5,10-Methylenetetrahydrofolate => 7,8-Dihydrofolate + DTMP  (cytosol)
   Genes: SALWKB2_RS06115

34. DTMP kinase, EC 2.7.4.9
   ATP + DTMP <=> ADP + DTDP  (cytosol)
   Genes: tmk

35. Nucleoside-diphosphate kinase (ATP:dTDP), EC 2.7.4.6
   ATP + DTDP <=> ADP + DTTP  (cytosol)
   Genes: ndk

36. 5'-nucleotidase (dTMP), EC 3.1.3.89
   DTMP + H2O => Phosphate + Thymidine  (cytosol)
   Genes: surE

37. Thymidine kinase (ATP:thymidine), EC 2.7.1.21
   ATP + Thymidine => ADP + DTMP + H+  (cytosol)

38. Uridylate kinase (dUMP), EC 2.7.4.9
   ATP + DUMP <=> ADP + DUDP  (cytosol)
   Genes: pyrH

39. Nucleoside-diphosphate kinase (ATP:dUDP), EC 2.7.4.6
   ATP + DUDP <=> ADP + DUTP  (cytosol)
   Genes: ndk

40. Nucleoside triphosphate pyrophosphorylase (dctp), EC 3.6.1.65
   DCTP + H2O => DCMP + H+ + Diphosphate  (cytosol)
   Genes: SALWKB2_RS04205

41. 5'-nucleotidase (dCMP), EC 3.1.3.89
   DCMP + H2O => Deoxycytidine + Phosphate  (cytosol)
   Genes: surE

42. Nucleoside triphosphate pyrophosphorylase (ctp), EC 3.6.1.8
   CTP + H2O => CMP + H+ + Diphosphate  (cytosol)
   Genes: SALWKB2_RS04205

43. Ribonucleoside triphosphate reductase  CTP, EC 1.17.4.2
   CTP + Reduced thioredoxin => DCTP + H2O + Oxidized thioredoxin  (cytosol)
   Genes: nrdD

44. Diguanylate cyclase
   2 GTP => 2 Diphosphate + Cyclic diguanosine monophosphate  (cytosol)
   Genes: SALWKB2_RS04900 or SALWKB2_RS08415 or SALWKB2_RS08420 or SALWKB2_RS08655 or SALWKB2_RS08845

45. GTP amine hydrolysis (spontaneous)
   GTP + H+ + H2O => Ammonium + XTP  (cytosol)
   Genes: none (spontaneous)

46. Nucleoside triphosphate pyrophosphorylase (xtp), EC 3.6.1.66
   H2O + XTP => H+ + Diphosphate + Xanthosine 5'-phosphate  (cytosol)
   Genes: rdgB

47. 5'-nucleotidase (XMP), EC 3.1.3.5
   H2O + Xanthosine 5'-phosphate => Phosphate + Xanthosine  (cytosol)
   Genes: surE

48. Xanthosine hydrolase, EC 3.2.2.1
   H2O + Xanthosine => D-Ribose + Xanthine  (cytosol)

49. Xanthine phosphoribosyltransferase, EC 2.4.2.8
   5-Phospho-alpha-D-ribose 1-diphosphate + Xanthine => Diphosphate + Xanthosine 5'-phosphate  (cytosol)
   Genes: SALWKB2_RS08985

50. Linear diguanylate phosphodiesterase
   H2O + 5-Phosphoguanylyl(3->5)guanosine => 2 GMP + H+  (cytosol)

51. Nucleoside-diphosphate kinase (ATP:GDP), EC 2.7.4.6
   ATP + GDP <=> ADP + GTP  (cytosol)
   Genes: ndk

52. Nucleoside-diphosphate kinase (ATP:UDP), EC 2.7.4.6
   ATP + UDP <=> ADP + UTP  (cytosol)
   Genes: ndk

53. Ribonucleoside triphosphate reductase  UTP, EC 1.17.4.2
   Reduced thioredoxin + UTP => DUTP + H2O + Oxidized thioredoxin  (cytosol)
   Genes: nrdD

54. Nicotinate-nucleotide adenylyltransferase, EC 2.7.7.18
   ATP + H+ + Nicotinate D-ribonucleotide <=> Deamino-NAD+ + Diphosphate  (cytosol)
   Genes: nadD

55. 5'-nucleotidase (CMP), EC 3.1.3.91
   CMP + H2O => Cytidine + Phosphate  (cytosol)
   Genes: surE

56. 5'-nucleotidase (AMP), EC 3.1.3.5
   AMP + H2O => Adenosine + Phosphate  (cytosol)
   Genes: surE

57. Nucleoside-triphosphatase (GTP), EC 3.6.5.6
   GTP + H2O => GDP + H+ + Phosphate  (cytosol)
   Genes: rsgA

58. Nucleoside triphosphate pyrophosphorylase (gtp), EC 3.6.1.8
   GTP + H2O => GMP + H+ + Diphosphate  (cytosol)
   Genes: SALWKB2_RS04205

59. Ribonucleoside-diphosphate reductase (ADP), EC 1.17.4.1
   ADP + Reduced thioredoxin => DADP + H2O + Oxidized thioredoxin  (cytosol)
   Genes: trxA or (nrdB and nrdA) or (nrdB and nrdA and trxA)

60. Deoxyadenylate kinase, EC 2.7.4.3
   ATP + DAMP <=> ADP + DADP  (cytosol)
   Genes: adk or SALWKB2_RS06680

61. Nucleoside-diphosphate kinase (ATP:dADP), EC 2.7.4.6
   ATP + DADP <=> ADP + DATP  (cytosol)
   Genes: ndk

62. DATP amine hydrolysis (spontaneous)
   DATP + H+ + H2O => DITP + Ammonium  (cytosol)
   Genes: none (spontaneous)

63. Nucleoside triphosphate pyrophosphorylase (ditp), EC 3.6.1.66
   DITP + H2O => DIMP + H+ + Diphosphate  (cytosol)
   Genes: rdgB

64. 5'-nucleotidase (dIMP)
   DIMP + H2O => Deoxyinosine + Phosphate  (cytosol)
   Genes: surE

65. Nucleoside triphosphate pyrophosphorylase (datp), EC 3.6.1.19
   DATP + H2O => DAMP + H+ + Diphosphate  (cytosol)
   Genes: nudB

66. 5'-nucleotidase (dAMP), EC 3.1.3.89
   DAMP + H2O => Deoxyadenosine + Phosphate  (cytosol)
   Genes: surE

67. Ribonucleoside-diphosphate reductase (GDP), EC 1.17.4.1
   GDP + Reduced thioredoxin => DGDP + H2O + Oxidized thioredoxin  (cytosol)
   Genes: trxA or (nrdB and nrdA) or (nrdB and nrdA and trxA)

68. Deoxyguanylate kinase (dGMP:ATP), EC 2.7.4.8
   ATP + DGMP <=> ADP + DGDP  (cytosol)
   Genes: gmk

69. Nucleoside-diphosphate kinase (ATP:dGDP), EC 2.7.4.6
   ATP + DGDP <=> ADP + DGTP  (cytosol)
   Genes: ndk

70. Nucleoside triphosphate pyrophosphorylase (dgtp), EC 3.6.1.19
   DGTP + H2O => DGMP + H+ + Diphosphate  (cytosol)
   Genes: SALWKB2_RS04205

71. 5'-nucleotidase (dGMP), EC 3.1.3.89
   DGMP + H2O => Deoxyguanosine + Phosphate  (cytosol)
   Genes: surE

72. Nucleoside triphosphate tripolyhydrolase, EC 3.1.5.1
   DGTP + H2O => Deoxyguanosine + Inorganic triphosphate  (cytosol)
   Genes: SALWKB2_RS03865

73. Ribonucleoside-diphosphate reductase (UDP), EC 1.17.4.1
   Reduced thioredoxin + UDP => DUDP + H2O + Oxidized thioredoxin  (cytosol)
   Genes: trxA or (nrdB and nrdA) or (nrdB and nrdA and trxA)

74. Ribonucleoside triphosphate reductase  ATP, EC 1.17.4.2
   ATP + Reduced thioredoxin => DATP + H2O + Oxidized thioredoxin  (cytosol)
   Genes: nrdD

75. Ribonucleoside triphosphate reductase  GTP, EC 1.17.4.2
   GTP + Reduced thioredoxin => DGTP + H2O + Oxidized thioredoxin  (cytosol)
   Genes: nrdD